A KEGG organism pathway
Organism: Aurantimicrobium sp. INA4 (Prokaryotes > Bacteria > Actinomycetota > Aurantimicrobium)
The steps and any description are KEGG's general ones. This genome's genes are matched to them by orthology.
Only part of this genome's gene assignments is listed here.

Reaction sequence 1 (genes listed for only part of it)
(1) D-Glucose 1-phosphate => dTDP-glucose. dTTP + D-Glucose 1-phosphate <=> Diphosphate + dTDP-glucose (R02328, EC 2.7.7.24). Catalysed by glucose-1-phosphate thymidylyltransferase: rfbA (AINA4_11750).
(2) dTDP-glucose => dTDP-4-oxo-6-deoxy-D-glucose. dTDP-glucose <=> dTDP-4-oxo-6-deoxy-D-glucose + H2O (R06513, EC 4.2.1.46). Catalysed by dTDP-glucose 4,6-dehydratase: cpsN (AINA4_11880).
(3) dTDP-4-oxo-6-deoxy-D-glucose => dTDP-4-dehydro-beta-L-rhamnose. Reaction R06514.
(4) dTDP-4-dehydro-beta-L-rhamnose => dTDP-L-rhamnose. Reaction R02777.

Further reactions
dTDP-3-methyl-4-oxo-2,6-dideoxy-D-glucose <=> dTDP-3-methyl-4-oxo-2,6-dideoxy-L-allose (R08934, EC 5.1.3.-). Catalysed by 5-epimerase: rfbC (AINA4_11760).
dTDP-4-oxo-2,6-dideoxy-D-allose <=> dTDP-4-oxo-2,6-dideoxy-L-mannose (R06433, EC 5.1.3.-). Catalysed by 5-epimerase: rfbC.
dTDP-3-N,N-dimethylamino-2,3,6-trideoxy-4-keto-D-glucose <=> dTDP-3-N,N-dimethylamino-4-oxo-2,3,6-trideoxy-L-allose (R11046, EC 5.1.3.-). Catalysed by 5-epimerase: rfbC.
dTDP-6-deoxy-beta-L-talose <=> dTDP-L-rhamnose (R10279, EC 5.1.3.25). Catalysed by dTDP-L-rhamnose 4-epimerase: AINA4_11730.

Name of this pathway: Polyketide sugar unit biosynthesis - Aurantimicrobium sp. INA4
KEGG pathway aut00523
Class: Metabolism > Metabolism of terpenoids and polyketides
